PWY-8086-GS in Phenylobacterium zucineum
Subsystem of Phenylobacterium-zucineum (paromita98/RECONSTRUCTION-OF-GENOME-SCALE-METABOLIC-MODEL), a genome-scale metabolic model of Phenylobacterium zucineum. It holds 13 reactions and 10 genes.

1. (S)-malate:NAD+ oxidoreductase (rxn00248_c0), EC 1.1.1.37
   NAD + L-Malate ⇌ H+ + NADH + Oxaloacetate  (cytosol)
   Genes: NC_011144_1_141459_142436

2. (S)-Lactate:NAD+ oxidoreductase (rxn00499_c0), EC 1.1.1.27
   NAD + L-Lactate ⇌ Pyruvate + H+ + NADH  (cytosol)

3. Pyruvate:carbon-dioxide ligase (ADP-forming) (rxn00250_c0), EC 6.4.1.1
   Pyruvate + ATP + H2CO3 → H+ + ADP + Phosphate + Oxaloacetate  (cytosol)

4. (R)-Methylmalonyl-CoA CoA-carbonylmutase (rxn00602_c0), EC 5.4.99.2
   L-methylmalonyl-CoA ⇌ Succinyl-CoA  (cytosol)
   Genes: NC_011144_1_1244945_1242816

5. (S)-malate hydro-lyase (fumarate-forming) (rxn00799_c0), EC 4.2.1.2
   L-Malate ⇌ H2O + Fumarate  (cytosol)
   Genes: NC_011143_1_83157_81904 or NC_011144_1_864980_863595

6. fumarate reductase (rxn08527_c0), EC 1.3.5.1
   Fumarate + Menaquinol 8 → Succinate + Menaquinone 8  (cytosol)
   Genes: NC_011144_1_209080_210864 or NC_011144_1_210980_211666

7. succinate dehydrogenase (menaquinol 7:0 proton) (rxn13706_c0), EC 1.3.5.1
   Fumarate [cytosol] + mql7 [extracellular space] ⇌ Succinate [cytosol] + Menaquinone 7 [extracellular space]
   Genes: NC_011144_1_209080_210864 or NC_011144_1_210980_211666

8. fumarate reductase (rxn08528_c0), EC 1.3.5.1
   Fumarate + 2-Demethylmenaquinol 8 → Succinate + 2-Demethylmenaquinone 8  (cytosol)
   Genes: NC_011144_1_209080_210864 or NC_011144_1_210980_211666

9. fumarate reductase (rxn10619_c0), EC 1.3.5.1, 1.3.5.4
   Fumarate + Menaquinol6 → Succinate + Menaquinone6  (cytosol)
   Genes: NC_011144_1_209080_210864 or NC_011144_1_210980_211666

10. succinate dehydrogenase (methylmenaquinol 7: 0proton) (rxn13707_c0), EC 1.3.5.1
   Fumarate [cytosol] + methymenaquinol 7 [extracellular space] → Succinate [cytosol] + methylmenaquinone 7 [extracellular space]
   Genes: NC_011144_1_209080_210864 or NC_011144_1_210980_211666

11. Methylmalonyl-CoA epimerase (rxn01996_c0), EC 5.1.99.1
   L-methylmalonyl-CoA ⇌ D-methylmalonyl-CoA  (cytosol)

12. 3-Mercaptolactate:NAD+ oxidoreductase (rxn02228_c0), EC 1.1.1.27
   NAD + 3-Mercaptolactate ⇌ H+ + NADH + Mercaptopyruvate  (cytosol)

13. methylmalonyl-CoA carboxy-lyase (rxn15539_c0), EC 4.1.1.9
   H+ + L-methylmalonyl-CoA → CO2 + Propionyl-CoA  (cytosol)
   Genes: NC_011144_1_1450231_1451730 or NC_011144_1_1760695_1761966 or NC_011144_1_3446773_3448362 or NC_011144_1_3477244_3473972